One subsystem of AGORA2 Bacteroides stercoris CC31F, a genome-scale metabolic model of Bacteroides stercoris CC31F, version 2.01: 6 reactions and 20 genes.

1. N-Acetyl-D-galactosaminyl-(N-acetylneuraminyl)-D-galactosyl-D-glucosylceramide Hydrolase
   N-Acetyl-D-galactosaminyl-1,4-beta-N-acetylneuraminyl-2,3-alpha-D- galactosyl-1,4-beta-D-glucosylceramide + H2O <=> N-acetylneuraminate + GA2  (cytosol)
   Genes: HMPREF1181_RS06390 or WP_016661544.1 or HMPREF1181_RS05720 or WP_016660774.1 or WP_016661467.1 or HMPREF1181_RS00295

2. (N-Acetylneuraminyl)-D-galactosyl-D-glucosylceramide hydrolase
   beta-D-Galactosyl-1,4-beta-D-glucosylceramide + N-acetylneuraminate <=> alpha-N-acetylneuraminosyl-(2->3)-beta-D-galactosyl-(1->4)-beta-D-glucosylceramide(1-) + H2O  (cytosol)
   Genes: HMPREF1181_RS00295 or WP_016661467.1 or WP_016660774.1 or WP_016661544.1 or HMPREF1181_RS05720 or HMPREF1181_RS06390

3. beta-D-Galactosyl-1,4-beta-D-glucosylceramide galactohydrolase
   beta-D-Galactosyl-1,4-beta-D-glucosylceramide + H2O <=> D-Galactose + D-glucosyl-N-acylsphingosine  (cytosol)
   Genes: HMPREF1181_RS06435 or HMPREF1181_RS05050 or HMPREF1181_RS05425 or WP_016661550.1 or WP_005654640.1 or HMPREF1181_RS05520 or HMPREF1181_RS03545 or WP_016661425.1 or WP_034535865.1 or HMPREF1181_RS07770 or HMPREF1181_RS02825 or HMPREF1181_RS10650

4. beta-D-Galactosyl-1,4-beta-D-glucosylceramide galactohydrolase
   beta-D-Galactosyl-1,4-beta-D-glucosylceramide + H2O <=> beta D-Galactose + D-glucosyl-N-acylsphingosine  (cytosol)
   Genes: HMPREF1181_RS05050 or WP_016661550.1 or HMPREF1181_RS05425 or HMPREF1181_RS06435 or HMPREF1181_RS05520 or WP_005654640.1 or HMPREF1181_RS07770 or WP_016661425.1 or WP_034535865.1 or HMPREF1181_RS03545 or HMPREF1181_RS10650 or HMPREF1181_RS02825

5. Sphingomyelin Phosphodiesterase, EC 3.1.4.12
   H2O + sphingomyelin betaine => choline phosphate(1-) + N-acylsphingosine + H+  (cytosol)
   Genes: WP_016661248.1 or HMPREF1181_RS04030

6. Sialidase, Cytosol (Neu2)
   N-acetylneuraminosyl-D-galactosyl-N-acetyl-D-galactosaminyl-(N-acetylneuraminosyl)-D-galactosyl-D-glucosylceramide dianion + H2O => N-acetylneuraminate + ganglioside GM1  (cytosol)
   Genes: WP_016661544.1 or HMPREF1181_RS05720 or HMPREF1181_RS06390 or HMPREF1181_RS00295 or WP_016660774.1 or WP_016661467.1

Subsystem: Sphingolipid metabolism